Pyrimidine metabolism in an organism or community that the file does not name
Subsystem of Seed170187_1_SEED_model (streppneumo/isp), a genome-scale metabolic model of an organism or community that the file does not name. It holds 53 reactions and 37 genes.
The model file names no subsystems; reactions are grouped by the subsystem or pathway that their identifiers have in BiGG, VMH, KEGG or MetaCyc, so a group may be only a fragment of its pathway.

- Cytidine + dATP ⇌ dADP + CMP in the cytosol. dATP:cytidine 5'-phosphotransferase (EC 2.7.1.48), encoded by 0000000.0.peg.1122.
- Uridine + dATP ⇌ UMP + dADP in the cytosol. dATP:uridine 5'-phosphotransferase (EC 2.7.1.48), encoded by 0000000.0.peg.1122.
- dUTP + Uridine ⇌ UMP + dUDP in the cytosol. dUTP:uridine 5'-phosphotransferase (EC 2.7.1.48), encoded by 0000000.0.peg.1122.
- Uridine + UTP ⇌ UMP + UDP in the cytosol. UTP:uridine 5'-phosphotransferase (EC 2.7.1.48), encoded by 0000000.0.peg.1122.
- Uridine + GTP ⇌ UMP + GDP in the cytosol. GTP:uridine 5'-phosphotransferase (EC 2.7.1.48), encoded by 0000000.0.peg.1122.
- Uridine + ITP ⇌ UMP + IDP in the cytosol. ITP:uridine 5'-phosphotransferase (EC 2.7.1.48), encoded by 0000000.0.peg.1122.
- Cytidine + ITP ⇌ IDP + CMP in the cytosol. ITP:cytidine 5'-phosphotransferase (EC 2.7.1.48), encoded by 0000000.0.peg.1494.
- Uridine + ATP ⇌ UMP + ADP in the cytosol. ATP:uridine 5'-phosphotransferase (EC 2.7.1.48), encoded by 0000000.0.peg.1122.
- TTP + Uridine ⇌ UMP + dTDP in the cytosol. dTTP:uridine 5'-phosphotransferase (EC 2.7.1.48), encoded by 0000000.0.peg.1122.
- UMP + ATP ⇌ UDP + ADP in the cytosol. ATP:nucleoside-phosphate phosphotransferase (EC 2.7.4.14), encoded by 0000000.0.peg.2335.
- dGTP + Uridine ⇌ UMP + dGDP in the cytosol. dGTP:uridine 5'-phosphotransferase (EC 2.7.1.48), encoded by 0000000.0.peg.1122.
- Uridine + dCTP ⇌ UMP + dCDP in the cytosol. dCTP:uridine 5'-phosphotransferase (EC 2.7.1.48), encoded by 0000000.0.peg.1122.
- Cytidine + dCTP ⇌ dCDP + CMP in the cytosol. dCTP:cytidine 5'-phosphotransferase (EC 2.7.1.48), encoded by 0000000.0.peg.1122.
- ATP + dCMP ⇌ dCDP + ADP in the cytosol. ATP:CMP phosphotransferase (EC 2.7.4.14), encoded by 0000000.0.peg.1494.
- ATP + dCDP ⇌ dCTP + ADP in the cytosol. ATP:nucleoside-diphosphate phosphatransferase (EC 2.7.4.6), encoded by 0000000.0.peg.1833.
- dGTP + Cytidine ⇌ dGDP + CMP in the cytosol. dGTP:cytidine 5'-phosphotransferase (EC 2.7.1.48), encoded by 0000000.0.peg.1122.
- Cytidine + TTP ⇌ dTDP + CMP in the cytosol. dTTP:cytidine 5'-phosphotransferase (EC 2.7.1.48), encoded by 0000000.0.peg.1122.
- ATP + dTDP ⇌ TTP + ADP in the cytosol. ATP:nucleoside-diphosphate phosphatransferase (EC 2.7.4.6), encoded by 0000000.0.peg.1833.
- ATP + dTMP ⇌ dTDP + ADP in the cytosol. ATP:dTMP phosphotransferase (EC 2.7.4.9), encoded by 0000000.0.peg.866.
- ATP + dUMP ⇌ dUDP + ADP in the cytosol. ATP:dTMP phosphotransferase (EC 2.7.4.9), encoded by 0000000.0.peg.2335.
- ATP + dUDP ⇌ dUTP + ADP in the cytosol. ATP:nucleoside-diphosphate phosphatransferase (EC 2.7.4.6), encoded by 0000000.0.peg.1833.
- dUTP + Cytidine ⇌ dUDP + CMP in the cytosol. dUTP:cytidine 5'-phosphotransferase (EC 2.7.1.48), encoded by 0000000.0.peg.1122.
- dUTP + H2O → PPi + dUMP in the cytosol. dUTP nucleotidohydrolase (EC 3.6.1.23), encoded by 0000000.0.peg.20.
- Deoxyuridine + ATP ⇌ dUMP + ADP in the cytosol. ATP:deoxyuridine 5'-phosphotransferase (EC 2.7.1.21), encoded by 0000000.0.peg.940.
- dUMP + 5-10-Methylenetetrahydrofolate → Dihydrofolate + dTMP in the cytosol. 5,10-Methylenetetrahydrofolate:dUMP C-methyltransferase (EC 2.1.1.45), encoded by 0000000.0.peg.621.
- ATP + Thymidine ⇌ dTMP + ADP in the cytosol. ATP:thymidine 5'-phosphotransferase (EC 2.7.1.21), encoded by 0000000.0.peg.940.
- 2 ATP + H2O + L-Glutamine + H2CO3 → H+ + Phosphate + Carbamoylphosphate + L-Glutamate + 2 ADP in the cytosol. Carbon-dioxide:L-glutamine amido-ligase (ADP-forming, (EC 6.3.5.5), encoded by 0000000.0.peg.1186 and 0000000.0.peg.1187.
- L-Aspartate + Carbamoylphosphate → 2 H+ + Phosphate + N-Carbamoyl-L-aspartate in the cytosol. Carbamoyl-phosphate:L-aspartate carbamoyltransferase (EC 2.1.3.2), encoded by 0000000.0.peg.1188.
- H2O + S-Dihydroorotate ⇌ H+ + N-Carbamoyl-L-aspartate in the cytosol. (S)-Dihydroorotate amidohydrolase (EC 3.5.2.3), encoded by 0000000.0.peg.1083.
- ATP + UDP ⇌ UTP + ADP in the cytosol. ATP:nucleoside-diphosphate phosphatransferase (EC 2.7.4.6), encoded by 0000000.0.peg.1833.
- UTP + trdrd → dUTP + trdox + H2O in the cytosol. Ribonucleotide reductase: UTP (EC 1.17.4.2), encoded by 0000000.0.peg.189.
- trdox + H+ + NADPH ⇌ NADP + trdrd in the cytosol. TRDR (EC 1.8.1.9), encoded by 0000000.0.peg.1359 or 0000000.0.peg.1457.
- trdrd + CTP → trdox + H2O + dCTP in the cytosol. Ribonucleotide reductase: CTP (EC 1.17.4.2), encoded by 0000000.0.peg.189.
- UDP + trdrd → trdox + H2O + dUDP in the cytosol. 2'-Deoxyuridine 5'-diphosphate:oxidized-thioredoxin (EC 1.17.4.1), encoded by 0000000.0.peg.1095 and 0000000.0.peg.1096 and 0000000.0.peg.147.
- CDP + trdrd → trdox + H2O + dCDP in the cytosol. 2'-Deoxycytidine diphosphate:oxidized-thioredoxin 2'-oxidoreductase (EC 1.17.4.1), encoded by 0000000.0.peg.1095 and 0000000.0.peg.1096 and 0000000.0.peg.147.
- ATP + H2O + UTP + L-Glutamine → 2 H+ + Phosphate + L-Glutamate + ADP + CTP in the cytosol. UTP:ammonia ligase(ADP-forming) (EC 6.3.4.2), encoded by 0000000.0.peg.459.
- ATP + NH3 + UTP ⇌ 2 H+ + Phosphate + ADP + CTP in the cytosol. UTP:ammonia ligase(ADP-forming) (EC 6.3.4.2), encoded by 0000000.0.peg.459.
- ATP + CDP ⇌ ADP + CTP in the cytosol. ATP:nucleoside-diphosphate phosphatransferase (EC 2.7.4.6), encoded by 0000000.0.peg.1833.
- Cytidine + UTP ⇌ UDP + CMP in the cytosol. UTP:cytidine 5'-phosphotransferase (EC 2.7.1.48), encoded by 0000000.0.peg.1122.
- S-Dihydroorotate + O2 → Orotate + H2O2 in the cytosol. (S)-Dihydroorotate:oxygen oxidoreductase (EC 1.3.99.11), encoded by 0000000.0.peg.709 or (0000000.0.peg.891 and 0000000.0.peg.892).
- Orotate + PRPP → PPi + Orotidylic acid in the cytosol. Orotidine-5'-phosphate:pyrophosphate phosphoribosyltransferase (EC 2.4.2.10), encoded by 0000000.0.peg.652.
- H+ + Orotidylic acid → UMP + CO2 in the cytosol. Orotidine-5'-phosphate carboxy-lyase (EC 4.1.1.23), encoded by 0000000.0.peg.651.
- Cytidine + ATP ⇌ ADP + CMP in the cytosol. ATP:cytidine 5'-phosphotransferase (EC 2.7.1.48), encoded by 0000000.0.peg.1122.
- Cytidine + H+ + H2O → Uridine + NH3 in the cytosol. Cytidine aminohydrolase (EC 3.5.4.5), encoded by 0000000.0.peg.782.
- Uridine + H+ + Phosphate ⇌ Ribose 1-phosphate + Uracil in the cytosol. Uridine:orthophosphate ribosyltransferase (EC 2.4.2.2), encoded by 0000000.0.peg.71 or 0000000.0.peg.780.
- Deoxyuridine + H+ + Phosphate ⇌ Uracil + deoxyribose-1-phosphate in the cytosol. deoxyuridine:orthophosphate 2-deoxy-D-ribosyltransferase (EC 2.4.2.4), encoded by 0000000.0.peg.769 or 0000000.0.peg.773 or 0000000.0.peg.780.
- Uracil + ribose-5-phosphate ⇌ H2O + Pseudouridine 5'-phosphate in the cytosol. Uracil hydro-lyase (adding D-ribose 5-phosphate) (EC 4.2.1.70), encoded by (0000000.0.peg.1126 and 0000000.0.peg.1490) or (0000000.0.peg.1753 and 0000000.0.peg.265 and 0000000.0.peg.860) or (0000000.0.peg.1753 and 0000000.0.peg.632 and 0000000.0.peg.860).
- Uracil + PRPP → UMP + PPi in the cytosol. UMP:pyrophosphate phosphoribosyltransferase (EC 2.4.2.9), encoded by 0000000.0.peg.1189.
- Cytidine + H+ + Phosphate ⇌ Ribose 1-phosphate + Cytosine in the cytosol. Cytidine:orthophosphate alpha-D-ribosyltransferase (EC 2.4.2.2), encoded by 0000000.0.peg.780.
- H+ + H2O + Deoxycytidine → Deoxyuridine + NH3 in the cytosol. Deoxycytidine aminohydrolase (EC 3.5.4.5), encoded by 0000000.0.peg.782.
- Cytidine + GTP ⇌ CMP + GDP in the cytosol. GTP:cytidine 5'-phosphotransferase (EC 2.7.1.48), encoded by 0000000.0.peg.1122.
- ATP + CMP ⇌ CDP + ADP in the cytosol. ATP:CMP phosphotransferase (EC 2.7.4.14), encoded by 0000000.0.peg.1494.
- H+ + dCMP + H2O → NH3 + dUMP in the cytosol. dCMP aminohydrolase (EC 3.5.4.12), encoded by 0000000.0.peg.690.

Genes: 0000000.0.peg.1122, 0000000.0.peg.2335, 0000000.0.peg.769, 0000000.0.peg.773, 0000000.0.peg.780, 0000000.0.peg.1494, 0000000.0.peg.1186, 0000000.0.peg.1187, 0000000.0.peg.189, 0000000.0.peg.1833, 0000000.0.peg.709, 0000000.0.peg.891, 0000000.0.peg.892, 0000000.0.peg.1126, 0000000.0.peg.1490, 0000000.0.peg.1753, 0000000.0.peg.265, 0000000.0.peg.860, 0000000.0.peg.632, 0000000.0.peg.651, 0000000.0.peg.459, 0000000.0.peg.1189, 0000000.0.peg.652, 0000000.0.peg.940, 0000000.0.peg.1188, 0000000.0.peg.1095, 0000000.0.peg.1096, 0000000.0.peg.147, 0000000.0.peg.782, 0000000.0.peg.1359, 0000000.0.peg.1457, 0000000.0.peg.1083, 0000000.0.peg.20, 0000000.0.peg.621, 0000000.0.peg.71, 0000000.0.peg.866, 0000000.0.peg.690